Ubiquinone and other terpenoid-quinone biosynthesis in Corynebacterium ureicelerivorans
Subsystem of Corynebacterium_ureicelerivorans (opencobra/cobratoolbox), a genome-scale metabolic model of Corynebacterium ureicelerivorans. It holds 12 reactions and 6 genes.

1. S-adenosylmethione:2-demthylmenaquinone methyltransferase (menaquinone 8) (AMMQT8r)
   2-Demethylmenaquinone 8 + S-Adenosyl-L-methionine ⇌ proton + S-Adenosyl-L-homocysteine + Menaquinone 8  (cytosol)
   Genes: g.244935.CDS.0

2. 2-heptaprenyl-1,4-naphthoquinone methyltransferase (EC 2.1.1.163) (PHYQS)
   S-Adenosyl-L-methionine + Demethylphylloquinone ⇌ proton + S-Adenosyl-L-homocysteine + phylloquinone  (cytosol)
   Genes: g.244935.CDS.0 or g.244935.CDS.0

3. isochorismate synthase (ICHORS), EC 5.4.4.2
   chorismate ⇌ Isochorismate  (cytosol)
   Genes: g.244935.CDS.1660 or g.244935.CDS.1660

4. 2-succinyl-5-enolpyruvyl-6-hydroxy-3-cyclohexene-1-carboxylic-acid synthase (SEPHCHS)
   proton + 2-Oxoglutarate + Isochorismate → carbon dioxide + 2-Succinyl-5-enolpyruvyl-6-hydroxy-3-cyclohexene-1-carboxylate  (cytosol)
   Genes: g.244935.CDS.908

5. 2-octaprenyl-6-methoxyphenol hydroxylase (anaerobic) (OMPHHX3)
   3 Water + 2 ATP + Nicotinamide adenine dinucleotide + 2-Octaprenyl-6-methoxyphenol → 3 proton + 2 ADP + 2 hydrogenphosphate + Nicotinamide adenine dinucleotide - reduced + 2-Octaprenyl-6-methoxy-1,4-benzoquinol  (cytosol)

6. 2-Octaprenyl-6-methoxy-benzoquinol methylase (OMBZLM), EC 2.1.1.201
   S-Adenosyl-L-methionine + 2-Octaprenyl-6-methoxy-1,4-benzoquinol → proton + S-Adenosyl-L-homocysteine + 2-Octaprenyl-3-methyl-6-methoxy- 1,4-benzoquinol  (cytosol)

7. 2-Octaprenyl-3-methyl-6-methoxy-1,4-benzoquinol hydroxylase (anaerobic) (OMMBLHX3)
   3 Water + 2 ATP + Nicotinamide adenine dinucleotide + 2-Octaprenyl-3-methyl-6-methoxy- 1,4-benzoquinol → 3 proton + 2 ADP + 2 hydrogenphosphate + Nicotinamide adenine dinucleotide - reduced + 2-Octaprenyl-3-methyl-5-hydroxy-6-methoxy-1,4-benzoquinol  (cytosol)

8. 3-Dimethylubiquinonol 3-methyltransferase (DMQMT), EC 2.1.1.64
   S-Adenosyl-L-methionine + 2-Octaprenyl-3-methyl-5-hydroxy-6-methoxy-1,4-benzoquinol → proton + S-Adenosyl-L-homocysteine + Ubiquinol-8  (cytosol)

9. 2-Octaprenylphenol hydroxylase (anaerobic) (OPHHX3)
   3 Water + 2 ATP + Nicotinamide adenine dinucleotide + 2-Octaprenylphenol → 3 proton + 2 ADP + 2 hydrogenphosphate + Nicotinamide adenine dinucleotide - reduced + 2-Octaprenyl-6-hydroxyphenol  (cytosol)

10. O-succinylbenzoate-CoA synthase (SUCBZS), EC 4.2.1.113
   2-Succinyl-6-hydroxy-2,4-cyclohexadiene-1-carboxylate → Water + o-Succinylbenzoate  (cytosol)
   Genes: g.244935.CDS.766

11. o-succinylbenzoate-CoA ligase (SUCBZL), EC 6.2.1.26
   ATP + Coenzyme A + o-Succinylbenzoate → AMP + Diphosphate + O-Succinylbenzoyl-CoA  (cytosol)
   Genes: g.244935.CDS.49

12. naphthoate synthase (NPHS), EC 4.1.3.36
   O-Succinylbenzoyl-CoA → Coenzyme A + 1,4-Dihydroxy-2-naphthoate  (cytosol)
   Genes: g.244935.CDS.228

Genes: g.244935.CDS.0, g.244935.CDS.1660, g.244935.CDS.228, g.244935.CDS.908, g.244935.CDS.49, g.244935.CDS.766